The Consensus Genome-Scale Metabolic Model of Yeast (saranicolesousa/S4WC): Glyoxylate and dicarboxylate metabolism
Organism: Saccharomyces cerevisiae S288C
10 reactions and 6 genes.

- 2 hydrogen peroxide -> 2 H2O + oxygen in the cytoplasm. catalase (EC 1.11.1.6), encoded by CTT1 [YGR088W]. PMID 3536508. KEGG R00009; MetaNetX MNXR96455. KEGG ID curated (PR #220)
- 2 hydrogen peroxide -> 2 H2O + oxygen in the peroxisome. catalase (EC 1.11.1.6), encoded by CTA1 [YDR256C]. PMID 9931255. KEGG R00009; MetaNetX MNXR96455.
- formate + NAD -> carbon dioxide + NADH in the cytoplasm. formate dehydrogenase (EC 1.2.1.2), encoded by FDH1 [YOR388C]. KEGG R00519; MetaNetX MNXR99475.
- isocitrate -> glyoxylate + succinate in the cytoplasm. isocitrate lyase (EC 4.1.3.1, 4.1.3.30), encoded by ICL1 [YER065C]. KEGG R00479; MetaNetX MNXR100789.
- NAD + glycolate <-> glyoxylate + H+ + NADH in the cytoplasm. Glycolate:NAD+ oxidoreductase (EC 1.1.1.26), encoded by GOR1 [YNL274C]. KEGG R00717; MetaNetX MNXR100331. added after new annotation (PR #142)
- 3-oxalomalate(3-) <-> glyoxylate + oxaloacetate in the cytoplasm. 3-oxalomalate glyoxylate-lyase (oxaloacetate-forming) (EC 4.1.3.13), no gene assigned. KEGG R00477; MetaNetX MNXR106549. added after the Biolog update (PR #149); rhea:22032;3-oxalomalate(3-)_C Source
- coenzyme A + H+ + 2-hydroxyglutarate <-> glyoxylate + H2O + propionyl-CoA in the cytoplasm. seed:rxn00681, no gene assigned. MetaNetX MNXR134240. metabolites observed in metabolomics data (PR #156) | model.S(400,3932) curated (PR #222) | model.S(601,3932) curated (PR #222) | model.S(610,3932) curated (PR #222)
- glyoxylate + H2O + propionyl-CoA -> coenzyme A + H+ + (2R,3S)-3-methylmalate in the cytoplasm. malate/beta-methylmalate synthase (EC 2.3.3.-), no gene assigned. MetaNetX MNXR121603. metabolites observed in metabolomics data (PR #156)
- ATP + coenzyme A + Oxalate <-> AMP + diphosphate + Oxalyl-CoA in the peroxisome. oxalate:CoA ligase (AMP-forming) (EC 6.-.-.-), encoded by PCS60 [YBR222C]. KEGG R01558; MetaNetX MNXR102232. added after new annotation (PR #142)
- H2O + 2-phosphoglycolate -> phosphate + glycolate in the cytoplasm. 2-phosphoglycolate phosphohydrolase (EC 3.1.3.18), no gene assigned. KEGG R01334; MetaNetX MNXR102543. added after the Biolog update (PR #149); rhea:14369;2-phosphoglycolate_P Source

Genes: CTT1, CTA1, FDH1, ICL1, PCS60, GOR1